One subsystem of Lactobacillus crispatus strain UMNLC4 (Tjmoutinho/Lactobacillus), a genome-scale metabolic model of Lactobacillus crispatus: 9 reactions and 4 genes.
The model file names no subsystems; reactions are grouped by the subsystem or pathway that their identifiers have in BiGG, VMH, KEGG or MetaCyc, so a group may be only a fragment of its pathway.

1. ATP:pantothenate 4'-phosphotransferase, EC 2.7.1.33
   ATP + PAN <-> ADP + H+ + 4-phosphopantothenate  (cytosol)
   Genes: 47770__SBML_DOTESBML_DOT__peg_._1311 or 47770__SBML_DOTESBML_DOT__peg_._1311

2. (R)-4'-Phosphopantothenate:L-cysteine ligase, EC 6.3.2.5
   CTP + L-Cysteine + 4-phosphopantothenate -> PPi + CMP + 2 H+ + (R)-4'-Phosphopantothenoyl-L-cysteine  (cytosol)
   Genes: 47770__SBML_DOTESBML_DOT__peg_._545

3. ATP:pantothenate 4'-phosphotransferase, EC 2.7.1.33
   ATP + N-Pantothenoylcysteine <-> ADP + H+ + (R)-4'-Phosphopantothenoyl-L-cysteine  (cytosol)
   Genes: 47770__SBML_DOTESBML_DOT__peg_._1311

4. N-[(R)-4'-Phosphopantothenoyl]-L-cysteine carboxy-lyase, EC 4.1.1.36
   H+ + (R)-4'-Phosphopantothenoyl-L-cysteine -> CO2 + Phosphopantetheine  (cytosol)
   Genes: 47770__SBML_DOTESBML_DOT__peg_._545 and 47770__SBML_DOTESBML_DOT__peg_._545

5. ATP:pantetheine-4'-phosphate adenylyltransferase, EC 2.7.7.3
   ATP + Phosphopantetheine <-> PPi + Dephospho-CoA  (cytosol)
   Genes: 47770__SBML_DOTESBML_DOT__peg_._749

6. ATP:dephospho-CoA 3'-phosphotransferase, EC 2.7.1.24
   ATP + Dephospho-CoA -> ADP + CoA + H+  (cytosol)
   Genes: 47770__SBML_DOTESBML_DOT__peg_._1258

7. ATP:pantothenate 4'-phosphotransferase, EC 2.7.1.33, 2.7.1.34
   ATP + Pantetheine <-> ADP + H+ + Phosphopantetheine  (cytosol)
   Genes: 47770__SBML_DOTESBML_DOT__peg_._1311

8. (R)-4'-Phosphopantothenate:L-cysteine ligase, EC 6.3.2.5, 6.3.2.51
   ATP + L-Cysteine + 4-phosphopantothenate -> PPi + AMP + 2 H+ + (R)-4'-Phosphopantothenoyl-L-cysteine  (cytosol)
   Genes: 47770__SBML_DOTESBML_DOT__peg_._545

9. CoA:apo-[acyl-carrier-protein] pantetheinephosphotransferase, EC 2.7.8.-, 2.7.8.7
   CoA + apo-ACP -> Adenosine 3-5-bisphosphate + ACP  (cytosol)

Subsystem: Pantothenate and CoA biosynthesis